filtered-Reactions.tbl (DriesClose/Validation-PaRMMoSaHN): felinine and 3-methyl-3-sulfanylbutan-1-ol biosynthesis
Organism: an organism or community that the file does not name
7 reactions and 4 genes.

1. L-Cysteine hydrogen-sulfide-lyase (deaminating; pyruvate-forming) (rxn00566_c0), EC 4.4.1.1, 4.2.1.15
   H2O + L-Cysteine -> H+ + Pyruvate + NH3 + H2S  (cytosol)
   Genes: BCPNCO_00570 or BCPNCO_02180 or BCPNCO_02185 or BCPNCO_04915

2. L-Cystine L-Cysteine-lyase (deaminating) (rxn01735_c0), EC 4.4.1.1, 4.2.1.15
   H2O + L-Cystine <-> Pyruvate + NH3 + Thiocysteine  (cytosol)
   Genes: BCPNCO_00570 or BCPNCO_02180 or BCPNCO_02185 or BCPNCO_04915

3. Cystathionine L-homocysteine-lyase (deaminating) (rxn00950_c0), EC 4.4.1.13, 4.4.1.6, 4.4.1.8
   H2O + Cystathionine -> Pyruvate + NH3 + Homocysteine  (cytosol)
   Genes: BCPNCO_04915

4. Selenocystathionine L-homocysteine-lyase (deaminating) (rxn03379_c0), EC 4.4.1.13, 4.4.1.6, 4.4.1.8
   H2O + Selenocystathionine -> Pyruvate + NH3 + Selenohomocysteine  (cytosol)
   Genes: BCPNCO_04915

5. S-Alkyl-L-cysteine alkylthiol-lyase (deaminating) (rxn06282_c0), EC 4.4.1.13, 4.4.1.6, 4.4.1.8
   H2O + H+ + S-Alkyl-L-cysteine -> Pyruvate + NH3 + Alkyl thiol  (cytosol)
   Genes: BCPNCO_04915

6. RS-CH2-CH(NH3+)COO- thiol-lyase (deaminating) (rxn06404_c0), EC 4.4.1.13, 4.4.1.6, 4.4.1.8
   H2O + H+ + S-Aryl-L-cysteine -> Pyruvate + NH3 + RSH  (cytosol)
   Genes: BCPNCO_04915

7. L-cystathionine L-homocysteine-lyase (deaminating; pyruvate-forming) (rxn15166_c0), EC 4.4.1.13, 4.4.1.6, 4.4.1.8
   H2O + (2R)-2-azaniumyl-4-{[(2R)-2-azaniumyl-2-carboxylatoethyl]sulfanyl}butanoate -> Pyruvate + NH3 + Homocysteine  (cytosol)
   Genes: BCPNCO_04915

Genes: BCPNCO_00570, BCPNCO_02180, BCPNCO_02185, BCPNCO_04915